One subsystem of AGORA2 Escherichia coli B088, a genome-scale metabolic model of Escherichia coli B088, version 2.01: 4 reactions and 6 genes.

reaction | equation | compartment | EC | gene rule | PMID
Adenine Phosphoribosyltransferase | Adenine + 5-Phospho-alpha-D-ribose 1-diphosphate → AMP + Diphosphate | cytosol | 2.4.2.7, 2.4.2.8 | ECCG_RS21170 or WP_000127356.1 | -
Guanine Phosphoribosyltransferase | Guanine + 5-Phospho-alpha-D-ribose 1-diphosphate → GMP + Diphosphate | cytosol | 2.4.2.22, 2.4.2.7, 2.4.2.8 | ECCG_RS00415 or ECCG_RS22080 | -
Hypoxanthine Phosphoribosyltransferase (Hypoxanthine) | Hypoxanthine + 5-Phospho-alpha-D-ribose 1-diphosphate → IMP + Diphosphate | cytosol | 2.4.2.8 | ECCG_RS00415 | -
uracil phosphoribosyltransferase | 5-Phospho-alpha-D-ribose 1-diphosphate + uracil → Diphosphate + UMP | cytosol | 2.4.2.9 | unknown gene and (WP_001295473.1 or ECCG_RS09965) | -

Genes: ECCG_RS21170, WP_000127356.1, ECCG_RS00415, ECCG_RS22080, WP_001295473.1, ECCG_RS09965

Subsystem: Nucleotide salvage pathway